Carotenoid biosynthesis in Streptomyces albus J1074
Subsystem of Path2Models BMID000000142451, a genome-scale metabolic model of Streptomyces albus J1074. It holds 11 reactions and 4 genes.
The model assigns no subsystems; reactions are grouped by the KEGG pathway of their KEGG reaction, so a group may be only a fragment of its pathway. Arrows are two-way because the pipeline did not curate directions.

reaction | equation | compartment | EC | gene rule | PMID
MNXR17618_i: R07858 | Isorenieratene <=> beta-Isorenieratene | intracellular | - | XNR_5691 | -
MNXR17617_i: R07857 | all-trans-beta-carotene <=> beta-Isorenieratene | intracellular | - | XNR_5691 | -
MNXR15795_i: carotenoid beta-end group lyase (decyclizing) | neurosporene <=> beta-zeacarotene | intracellular | 5.5.1.-, 5.5.1.19 | XNR_5692 | -
MNXR17616_i: carotenoid beta-end group lyase (decyclizing) | beta-zeacarotene <=> 7,8-Dihydro-beta-carotene | intracellular | 5.5.1.19 | XNR_5692 | -
MNXR15454_i: carotenoid beta-end group lyase (decyclizing) | all-trans-beta-carotene <=> gamma-carotene | intracellular | 5.5.1.19 | XNR_5692 | -
MNXR17379_i: R07541 | gamma-carotene <=> Chlorobactene | intracellular | - | XNR_5691 | -
MNXR16029_i: carotenoid beta-end group lyase (decyclizing) | lycopene <=> gamma-carotene | intracellular | 5.5.1.19 | XNR_5692 | -
MNXR60336_i: carotenoid beta-end group lyase (decyclizing) | delta-carotene <=> alpha-carotene | intracellular | 5.5.1.-, 5.5.1.19 | XNR_5692 | -
MNXR57020_i: Geranylgeranyl-diphosphate:geranylgeranyl-diphosphate geranylgeranyltransferase | 2 Geranylgeranyl diphosphate <=> diphosphate(3-) + (1R,2R,3R)-prephytoene diphosphate | intracellular | 2.5.1.32, 2.5.1.99 | XNR_0271 or XNR_5685 | -
MNXR15602_i: prephytoene diphosphate:geranylgeranyl-diphosphate geranylgeranyltransferase | diphosphate(3-) + 15-cis-phytoene <=> (1R,2R,3R)-prephytoene diphosphate | intracellular | 2.5.1.32 | XNR_0271 or XNR_5685 | -
MNXR8603_i: prephytoene diphosphate:geranylgeranyl-diphosphate geranylgeranyltransferase | diphosphate(3-) + all-trans-phytoene <=> (1R,2R,3R)-prephytoene diphosphate | intracellular | 2.5.1.32, 2.5.1.99 | XNR_0271 or XNR_5685 | -